Generated by homology with MetaCyc database (JunGeng/Microbiota-D3): UDP-N-acetyl-D-galactosamine biosynthesis II
Organism: Pseudoflavonifractor capillosus ATCC 29799
5 reactions and 7 genes.

1. glucosamine 6-phosphate isomerase;glucosamine-6-phosphate deaminase (GLUCOSAMINE-6-P-DEAMIN-RXN), EC 3.5.99.6
   alpha-D-glucosamine 6-phosphate + H2O ⇌ ammonium + beta-D-fructofuranose 6-phosphate  (system)
   Genes: WP_040646573.1

2. phosphohexose isomerase;phosphoglucose isomerase;glucose-6-phosphate isomerase;Glucose-6-phosphate isomerase;glucose 6-phosphate isomerase (PGLUCISOM-RXN), EC 5.3.1.9
   D-glucose-6-phosphate ⇌ beta-D-fructofuranose 6-phosphate  (system)
   Genes: WP_040648040.1

3. glucokinase;alpha-D-glucopyranose 6-kinase;ATP:D-glucose 6-phosphotransferase;hexokinase (GLUCOKIN-RXN), EC 2.7.1.1, 2.7.1.2
   ATP + D-Glucose → ADP + D-glucose-6-phosphate + H+  (system)
   Genes: WP_006571473.1 or WP_006572050.1 or WP_006574737.1

4. UDP-N-acetylglucosamine pyrophosphorylase;N-acetylglucosamine-1-phosphate uridylyltransferase;N-acetylglucosamine-1-phosphate uridyltransferase;UDP-N-acetylglucosamine diphosphorylase (NAG1P-URIDYLTRANS-RXN), EC 2.7.7.23
   N-acetyl-alpha-D-glucosamine 1-phosphate + H+ + UTP → diphosphate + UDP-N-acetyl-alpha-D-glucosamine  (system)
   Genes: WP_006570889.1

5. UDP-N-acetylglucosamine C4-epimerase;UDP-N-acetylgalactosamine 4-epimerase;UDP-N-acetylglucosamine 4-epimerase;UDP-N-acetylglucosamine 4'-epimerase;UDP-N-acetyl-glucosamine 4-epimerase (UDP-N-ACETYLGLUCOSAMINE-4-EPIMERASE-RXN), EC 5.1.3.7
   UDP-N-acetyl-alpha-D-glucosamine ⇌ UDP-N-acetyl-alpha-D-galactosamine  (system)
   Genes: WP_006571610.1